Fatty acid synthesis in Salmonella enterica subsp enterica serovar Agona str 11 A 05
Subsystem of AGORA2 Salmonella enterica subsp enterica serovar Agona str 11 A 05, a genome-scale metabolic model of Salmonella enterica subsp enterica serovar Agona str 11 A 05, version 2.01. It holds 131 reactions and 11 genes.

- 2-methylpropionyl-ACP,isobutyryl-ACP + H+ + Malonyl-[acyl-carrier protein] => 4-methyl-3-oxo-pentanoyl-ACP + acyl carrier protein + CO2 in the cytosol. 2-methylpropionyl-ACPmalonyl-[acyl-carrier-protein] C-acyltransferase (decarboxylating) (EC 2.3.1.41), encoded by SA11_RS16520 and SA11_RS16500. MetaNetX MNXR47568.
- 4-methyl-3-oxo-pentanoyl-ACP + H+ + NADPH <=> 4-methyl-3-hydroxy-pentanoyl-ACP + NADP+ in the cytosol. 4-methyl-3-oxo-pentanoyl-ACPNADP+ oxidoreductase (EC 1.1.1.100), encoded by SA11_RS16510. MetaNetX MNXR27684.
- 3-methylbutanoyl-ACP,isovaleryl-ACP + H+ + Malonyl-[acyl-carrier protein] => 5-methyl-3-oxo-hexanoyl-ACP + acyl carrier protein + CO2 in the cytosol. 3-methylbutanoyl-ACPmalonyl-[acyl-carrier-protein] C-acyltransferase (decarboxylating) (EC 2.3.1.41), encoded by SA11_RS16500 and SA11_RS16520. MetaNetX MNXR47561.
- 5-methyl-3-oxo-hexanoyl-ACP + H+ + NADPH <=> 5-methyl-3-hydroxy-hexanoyl-ACP + NADP+ in the cytosol. 5-methyl-3-oxo-hexanoyl-ACPNADP+ oxidoreductase (EC 1.1.1.100), encoded by SA11_RS16510. MetaNetX MNXR27659.
- 5-methyl-3-hydroxy-hexanoyl-ACP => 5-methyl-trans-hex-2-enoyl-ACP + H2O in the cytosol. 5-methyl-3-hydroxy-hexanoyl-ACP hydro-lyase (EC 4.2.1.59), no gene assigned. MetaNetX MNXR27660.
- 5-methyl-trans-hex-2-enoyl-ACP + H+ + NADH => 5-methyl-hexanoyl-ACP + NAD+ in the cytosol. 5-methyl-trans-hex-2-enoyl-ACPNAD+ oxidoreductase (A-specific) (EC 1.3.1.9), encoded by SA11_RS20335. MetaNetX MNXR27713.
- 5-methyl-hexanoyl-ACP + H+ + Malonyl-[acyl-carrier protein] => 7-methyl-3-oxo-octanoyl-ACP + acyl carrier protein + CO2 in the cytosol. 5-methyl-hexanoyl-ACPmalonyl-[acyl-carrier-protein] C-acyltransferase (decarboxylating) (EC 2.3.1.41), encoded by SA11_RS16500 and SA11_RS16520. MetaNetX MNXR47562.
- 7-methyl-3-oxo-octanoyl-ACP + H+ + NADPH <=> 7-methyl-3-hydroxy-octanoyl-ACP + NADP+ in the cytosol. 7-methyl-3-oxo-octanoyl-ACPNADP+ oxidoreductase (EC 1.1.1.100), encoded by SA11_RS16510. MetaNetX MNXR27663.
- 7-methyl-3-hydroxy-octanoyl-ACP => 7-methyl-trans-oct-2-enoyl-ACP + H2O in the cytosol. 7-methyl-3-hydroxy-octanoyl-ACP hydro-lyase (EC 4.2.1.59), no gene assigned. MetaNetX MNXR27664.
- 7-methyl-trans-oct-2-enoyl-ACP + H+ + NADH => 7-methyl-octanoyl-ACP + NAD+ in the cytosol. 7-methyl-trans-oct-2-enoyl-ACPNAD+ oxidoreductase (A-specific) (EC 1.3.1.9), encoded by SA11_RS20335. MetaNetX MNXR27714.
- 7-methyl-octanoyl-ACP + H+ + Malonyl-[acyl-carrier protein] => 9-methyl-3-oxo-decanoyl-ACP + acyl carrier protein + CO2 in the cytosol. 7-methyl-octanoyl-ACPmalonyl-[acyl-carrier-protein] C-acyltransferase (decarboxylating) (EC 2.3.1.41), encoded by SA11_RS16520 and SA11_RS16500. MetaNetX MNXR47563.
- 9-methyl-3-oxo-decanoyl-ACP + H+ + NADPH <=> 9-methyl-3-hydroxy-decanoyl-ACP + NADP+ in the cytosol. 9-methyl-3-oxo-decanoyl-ACPNADP+ oxidoreductase (EC 1.1.1.100), encoded by SA11_RS16510. MetaNetX MNXR27667.
- 9-methyl-3-hydroxy-decanoyl-ACP => 9-methyl-trans-dec-2-enoyl-ACP + H2O in the cytosol. 9-methyl-3-hydroxy-decanoyl-ACP hydro-lyase (EC 4.2.1.59), no gene assigned. MetaNetX MNXR27668.
- 9-methyl-trans-dec-2-enoyl-ACP + H+ + NADH => 9-methyl-decanoyl-ACP + NAD+ in the cytosol. 9-methyl-trans-dec-2-enoyl-ACPNAD+ oxidoreductase (A-specific) (EC 1.3.1.9), encoded by SA11_RS20335. MetaNetX MNXR27715.
- 9-methyl-decanoyl-ACP + H+ + Malonyl-[acyl-carrier protein] => 11-methyl-3-oxo-dodecanoyl-ACP + acyl carrier protein + CO2 in the cytosol. 9-methyl-decanoyl-ACPmalonyl-[acyl-carrier-protein] C-acyltransferase (decarboxylating) (EC 2.3.1.41), encoded by SA11_RS16520 and SA11_RS16500. MetaNetX MNXR47564.
- 11-methyl-3-oxo-dodecanoyl-ACP + H+ + NADPH <=> 11-methyl-3-hydroxy-dodecanoyl-ACP + NADP+ in the cytosol. 11-methyl-3-oxo-dodecanoyl-ACPNADP+ oxidoreductase (EC 1.1.1.100), encoded by SA11_RS16510. MetaNetX MNXR27671.
- 11-methyl-3-hydroxy-dodecanoyl-ACP => 11-methyl-trans-dodec-2-enoyl-ACP + H2O in the cytosol. 11-methyl-3-hydroxy-dodecanoyl-ACP hydro-lyase (EC 4.2.1.59), no gene assigned. MetaNetX MNXR27672.
- 11-methyl-trans-dodec-2-enoyl-ACP + H+ + NADH => 11-methyl-dodecanoyl-ACP + NAD+ in the cytosol. 11-methyl-trans-dodec-2-enoyl-ACPNAD+ oxidoreductase (A-specific) (EC 1.3.1.9), encoded by SA11_RS20335. MetaNetX MNXR27716.
- 11-methyl-dodecanoyl-ACP + H+ + Malonyl-[acyl-carrier protein] => 13-methyl-3-oxo-tetra-decanoyl-ACP + acyl carrier protein + CO2 in the cytosol. 11-methyl-dodecanoyl-ACPmalonyl-[acyl-carrier-protein] C-acyltransferase (decarboxylating) (EC 2.3.1.41), encoded by SA11_RS16520 and SA11_RS16500. MetaNetX MNXR47565.
- 13-methyl-3-oxo-tetra-decanoyl-ACP + H+ + NADPH <=> 13-methyl-3-hydroxy-tetra-decanoyl-ACP + NADP+ in the cytosol. 13-methyl-3-oxo-tetra-decanoyl-ACPNADP+ oxidoreductase (EC 1.1.1.100), encoded by SA11_RS16510. MetaNetX MNXR27675.
- 13-methyl-3-hydroxy-tetra-decanoyl-ACP => 13-methyl-trans-tetra-dec-2-enoyl-ACP + H2O in the cytosol. 13-methyl-3-hydroxy-tetra-decanoyl-ACP hydro-lyase (EC 4.2.1.59), no gene assigned. MetaNetX MNXR27676.
- 13-methyl-trans-tetra-dec-2-enoyl-ACP + H+ + NADH => 13-methyl-tetra-decanoyl-ACP + NAD+ in the cytosol. 13-methyl-trans-tetra-dec-2-enoyl-ACPNAD+ oxidoreductase (A-specific) (EC 1.3.1.9), encoded by SA11_RS20335. MetaNetX MNXR27717.
- 13-methyl-tetra-decanoyl-ACP + H+ + Malonyl-[acyl-carrier protein] => 15-methyl-3-oxo-hexa-decanoyl-ACP + acyl carrier protein + CO2 in the cytosol. 13-methyl-tetra-decanoyl-ACPmalonyl-[acyl-carrier-protein] C-acyltransferase (decarboxylating) (EC 2.3.1.41), encoded by SA11_RS16500 and SA11_RS16520. MetaNetX MNXR47566.
- 15-methyl-3-oxo-hexa-decanoyl-ACP + H+ + NADPH <=> 15-methyl-3-hydroxy-hexa-decanoyl-ACP + NADP+ in the cytosol. 15-methyl-3-oxo-hexa-decanoyl-ACPNADP+ oxidoreductase (EC 1.1.1.100), encoded by SA11_RS16510. MetaNetX MNXR27679.
- 15-methyl-3-hydroxy-hexa-decanoyl-ACP => 15-methyl-trans-hexa-dec-2-enoyl-ACP + H2O in the cytosol. 15-methyl-3-hydroxy-hexa-decanoyl-ACP hydro-lyase (EC 4.2.1.59), no gene assigned. MetaNetX MNXR27680.
- 15-methyl-trans-hexa-dec-2-enoyl-ACP + H+ + NADH => 15-methyl-hexa-decanoyl-ACP + NAD+ in the cytosol. 15-methyl-trans-hexa-dec-2-enoyl-ACPNAD+ oxidoreductase (A-specific) (EC 1.3.1.9), encoded by SA11_RS20335. MetaNetX MNXR27718.
- 2-methylbutanoyl-ACP,2-methylbutyryl-ACP + H+ + Malonyl-[acyl-carrier protein] => 4-methyl-3-oxo-hexanoyl-ACP + acyl carrier protein + CO2 in the cytosol. 4-methyl-3-oxo-hexanoyl-ACPmalonyl-[acyl-carrier-protein] C-acyltransferase (decarboxylating) (EC 2.3.1.41), encoded by SA11_RS16520 and SA11_RS16500. MetaNetX MNXR47554.
- 4-methyl-3-oxo-hexanoyl-ACP + H+ + NADPH <=> 4-methyl-3-hydroxy-hexanoyl-ACP + NADP+ in the cytosol. 4-methyl-3-oxo-hexanoyl-ACPNADP+ oxidoreductase (EC 1.1.1.100), encoded by SA11_RS16510. MetaNetX MNXR27634.
- 4-methyl-3-hydroxy-hexanoyl-ACP => 4-methyl-trans-hex-2-enoyl-ACP + H2O in the cytosol. 4-methyl-3-hydroxy-hexanoyl-ACP hydro-lyase (EC 4.2.1.59), no gene assigned. MetaNetX MNXR27635.
- 4-methyl-trans-hex-2-enoyl-ACP + H+ + NADH => 4-methyl-hexanoyl-ACP + NAD+ in the cytosol. 4-methyl-trans-hex-2-enoyl-ACPNAD+ oxidoreductase (A-specific) (EC 1.3.1.9), encoded by SA11_RS20335. MetaNetX MNXR27707.
- 4-methyl-hexanoyl-ACP + H+ + Malonyl-[acyl-carrier protein] => 6-methyl-3-oxo-octanoyl-ACP + acyl carrier protein + CO2 in the cytosol. 4-methyl-hexanoyl-ACPmalonyl-[acyl-carrier-protein] C-acyltransferase (decarboxylating) (EC 2.3.1.41), encoded by SA11_RS16500 and SA11_RS16520. MetaNetX MNXR47555.
- 6-methyl-3-oxo-octanoyl-ACP + H+ + NADPH <=> 6-methyl-3-hydroxy-octanoyl-ACP + NADP+ in the cytosol. 6-methyl-3-oxo-octanoyl-ACPNADP+ oxidoreductase (EC 1.1.1.100), encoded by SA11_RS16510. MetaNetX MNXR27638.
- 6-methyl-3-hydroxy-octanoyl-ACP => 6-methyl-trans-oct-2-enoyl-ACP + H2O in the cytosol. 6-methyl-3-hydroxy-octanoyl-ACP hydro-lyase (EC 4.2.1.59), no gene assigned. MetaNetX MNXR27639.
- 6-methyl-trans-oct-2-enoyl-ACP + H+ + NADH => 6-methyl-octanoyl-ACP + NAD+ in the cytosol. 6-methyl-trans-oct-2-enoyl-ACPNAD+ oxidoreductase (A-specific) (EC 1.3.1.9), encoded by SA11_RS20335. MetaNetX MNXR27708.
- 6-methyl-octanoyl-ACP + H+ + Malonyl-[acyl-carrier protein] => 8-methyl-3-oxo-decanoyl-ACP + acyl carrier protein + CO2 in the cytosol. 6-methyl-octanoyl-ACPmalonyl-[acyl-carrier-protein] C-acyltransferase (decarboxylating) (EC 2.3.1.41), encoded by SA11_RS16500 and SA11_RS16520. MetaNetX MNXR47556.
- 8-methyl-3-oxo-decanoyl-ACP + H+ + NADPH <=> 8-methyl-3-hydroxy-decanoyl-ACP + NADP+ in the cytosol. 8-methyl-3-oxo-decanoyl-ACPNADP+ oxidoreductase (EC 1.1.1.100), encoded by SA11_RS16510. MetaNetX MNXR27642.
- 8-methyl-3-hydroxy-decanoyl-ACP => 8-methyl-trans-dec-2-enoyl-ACP + H2O in the cytosol. 8-methyl-3-hydroxy-decanoyl-ACP hydro-lyase (EC 4.2.1.59), no gene assigned. MetaNetX MNXR27643.
- 8-methyl-trans-dec-2-enoyl-ACP + H+ + NADH => 8-methyl-decanoyl-ACP + NAD+ in the cytosol. 8-methyl-trans-dec-2-enoyl-ACPNAD+ oxidoreductase (A-specific) (EC 1.3.1.9), encoded by SA11_RS20335. MetaNetX MNXR27709.
- 8-methyl-decanoyl-ACP + H+ + Malonyl-[acyl-carrier protein] => 10-methyl-3-oxo-dodecanoyl-ACP + acyl carrier protein + CO2 in the cytosol. 8-methyl-decanoyl-ACPmalonyl-[acyl-carrier-protein] C-acyltransferase (decarboxylating) (EC 2.3.1.41), encoded by SA11_RS16520 and SA11_RS16500. MetaNetX MNXR47557.
- 10-methyl-3-oxo-dodecanoyl-ACP + H+ + NADPH <=> 10-methyl-3-hydroxy-dodecanoyl-ACP + NADP+ in the cytosol. 10-methyl-3-oxo-dodecanoyl-ACPNADP+ oxidoreductase (EC 1.1.1.100), encoded by SA11_RS16510. MetaNetX MNXR27646.
- 10-methyl-3-hydroxy-dodecanoyl-ACP => 10-methyl-trans-dodec-2-enoyl-ACP + H2O in the cytosol. 10-methyl-3-hydroxy-dodecanoyl-ACP hydro-lyase (EC 4.2.1.59), no gene assigned. MetaNetX MNXR27647.
- 10-methyl-trans-dodec-2-enoyl-ACP + H+ + NADH => 10-methyl-dodecanoyl-ACP + NAD+ in the cytosol. 10-methyl-trans-dodec-2-enoyl-ACPNAD+ oxidoreductase (A-specific) (EC 1.3.1.9), encoded by SA11_RS20335. MetaNetX MNXR27710.
- 10-methyl-dodecanoyl-ACP + H+ + Malonyl-[acyl-carrier protein] => 12-methyl-3-oxo-tetra-decanoyl-ACP + acyl carrier protein + CO2 in the cytosol. 10-methyl-dodecanoyl-ACPmalonyl-[acyl-carrier-protein] C-acyltransferase (decarboxylating) (EC 2.3.1.41), encoded by SA11_RS16500 and SA11_RS16520. MetaNetX MNXR47558.
- 12-methyl-3-oxo-tetra-decanoyl-ACP + H+ + NADPH <=> 12-methyl-3-hydroxy-tetra-decanoyl-ACP + NADP+ in the cytosol. 12-methyl-3-oxo-tetra-decanoyl-ACPNADP+ oxidoreductase (EC 1.1.1.100), encoded by SA11_RS16510. MetaNetX MNXR27650.
- 12-methyl-3-hydroxy-tetra-decanoyl-ACP => 12-methyl-trans-tetra-dec-2-enoyl-ACP + H2O in the cytosol. 12-methyl-3-hydroxy-tetra-decanoyl-ACP hydro-lyase (EC 4.2.1.59), no gene assigned. MetaNetX MNXR27651.
- 12-methyl-trans-tetra-dec-2-enoyl-ACP + H+ + NADH => 12-methyl-tetra-decanoyl-ACP + NAD+ in the cytosol. 12-methyl-trans-tetra-dec-2-enoyl-ACPNAD+ oxidoreductase (A-specific) (EC 1.3.1.9), encoded by SA11_RS20335. MetaNetX MNXR27711.
- 12-methyl-tetra-decanoyl-ACP + H+ + Malonyl-[acyl-carrier protein] => 14-methyl-3-oxo-hexa-decanoyl-ACP + acyl carrier protein + CO2 in the cytosol. 12-methyl-tetra-decanoyl-ACPmalonyl-[acyl-carrier-protein] C-acyltransferase (decarboxylating) (EC 2.3.1.41), encoded by SA11_RS16520 and SA11_RS16500. MetaNetX MNXR47559.
- 14-methyl-3-oxo-hexa-decanoyl-ACP + H+ + NADPH <=> 14-methyl-3-hydroxy-hexa-decanoyl-ACP + NADP+ in the cytosol. 14-methyl-3-oxo-hexa-decanoyl-ACPNADP+ oxidoreductase (EC 1.1.1.100), encoded by SA11_RS16510. MetaNetX MNXR27654.
- 14-methyl-3-hydroxy-hexa-decanoyl-ACP => 14-methyl-trans-hexa-dec-2-enoyl-ACP + H2O in the cytosol. 14-methyl-3-hydroxy-hexa-decanoyl-ACP hydro-lyase (EC 4.2.1.59), no gene assigned. MetaNetX MNXR27655.
- 14-methyl-trans-hexa-dec-2-enoyl-ACP + H+ + NADH => 14-methyl-hexa-decanoyl-ACP + NAD+ in the cytosol. 14-methyl-trans-hexa-dec-2-enoyl-ACPNAD+ oxidoreductase (A-specific) (EC 1.3.1.9), encoded by SA11_RS20335. MetaNetX MNXR27712.
- 10-methyl-trans-undec-2-enoyl-ACP + H+ + NADH => 10-methyl-undecanoyl-ACP + NAD+ in the cytosol. 10-methyl-trans-undec-2-enoyl-ACPNAD+ oxidoreductase (A-specific) (EC 1.3.1.9), encoded by SA11_RS20335. MetaNetX MNXR27722.
- 10-methyl-undecanoyl-ACP + H+ + Malonyl-[acyl-carrier protein] => 12-methyl-3-oxo-tridecanoyl-ACP + acyl carrier protein + CO2 in the cytosol. 10-methyl-undecanoyl-ACPmalonyl-[acyl-carrier-protein] C-acyltransferase (decarboxylating) (EC 2.3.1.41), encoded by SA11_RS16520 and SA11_RS16500. MetaNetX MNXR47572.
- 12-methyl-3-oxo-tridecanoyl-ACP + H+ + NADPH <=> 12-methyl-3-hydroxy-tridecanoyl-ACP + NADP+ in the cytosol. 12-methyl-3-oxo-tridecanoyl-ACPNADP+ oxidoreductase (EC 1.1.1.100), encoded by SA11_RS16510. MetaNetX MNXR27700.
- 12-methyl-trans-tridec-2-enoyl-ACP + H+ + NADH => 12-methyl-tridecanoyl-ACP + NAD+ in the cytosol. 12-methyl-trans-tridec-2-enoyl-ACPNAD+ oxidoreductase (A-specific) (EC 1.3.1.9), encoded by SA11_RS20335. MetaNetX MNXR27723.
- 12-methyl-tridecanoyl-ACP + H+ + Malonyl-[acyl-carrier protein] => 14-methyl-3-oxo-pentadecanoyl-ACP + acyl carrier protein + CO2 in the cytosol. 12-methyl-tridecanoyl-ACPmalonyl-[acyl-carrier-protein] C-acyltransferase (decarboxylating) (EC 2.3.1.41), encoded by SA11_RS16500 and SA11_RS16520. MetaNetX MNXR47573.
- 14-methyl-3-oxo-pentadecanoyl-ACP + H+ + NADPH <=> 14-methyl-3-hydroxy-pentadecanoyl-ACP + NADP+ in the cytosol. 14-methyl-3-oxo-pentadecanoyl-ACPNADP+ oxidoreductase (EC 1.1.1.100), encoded by SA11_RS16510. MetaNetX MNXR27704.
- 14-methyl-trans-pentadec-2-enoyl-ACP + H+ + NADH => 14-methyl-pentadecanoyl-ACP + NAD+ in the cytosol. 14-methyl-trans-pentadec-2-enoyl-ACPNAD+ oxidoreductase (A-specific) (EC 1.3.1.9), encoded by SA11_RS20335. MetaNetX MNXR27724.
- 4-methyl-trans-pent-2-enoyl-ACP + H+ + NADH => 4-methyl-pentanoyl-ACP + NAD+ in the cytosol. 4-methyl-trans-pent-2-enoyl-ACPNAD+ oxidoreductase (A-specific) (EC 1.3.1.9), encoded by SA11_RS20335. MetaNetX MNXR27719.
- 4-methyl-pentanoyl-ACP + H+ + Malonyl-[acyl-carrier protein] => 6-methyl-3-oxo-heptanoyl-ACP + acyl carrier protein + CO2 in the cytosol. 4-methyl-pentanoyl-ACPmalonyl-[acyl-carrier-protein] C-acyltransferase (decarboxylating) (EC 2.3.1.41), encoded by SA11_RS16500 and SA11_RS16520. MetaNetX MNXR47569.
- 6-methyl-3-oxo-heptanoyl-ACP + H+ + NADPH <=> 6-methyl-3-hydroxy-heptanoyl-ACP + NADP+ in the cytosol. 6-methyl-3-oxo-heptanoyl-ACPNADP+ oxidoreductase (EC 1.1.1.100), encoded by SA11_RS16510. MetaNetX MNXR27688.
- 6-methyl-trans-hept-2-enoyl-ACP + H+ + NADH => 6-methyl-heptanoyl-ACP + NAD+ in the cytosol. 6-methyl-trans-hept-2-enoyl-ACPNAD+ oxidoreductase (A-specific) (EC 1.3.1.9), encoded by SA11_RS20335. MetaNetX MNXR27720.
- 6-methyl-heptanoyl-ACP + H+ + Malonyl-[acyl-carrier protein] => 8-methyl-3-oxo-nonanoyl-ACP + acyl carrier protein + CO2 in the cytosol. 6-methyl-heptanoyl-ACPmalonyl-[acyl-carrier-protein] C-acyltransferase (decarboxylating) (EC 2.3.1.41), encoded by SA11_RS16520 and SA11_RS16500. MetaNetX MNXR47570.
- 8-methyl-3-oxo-nonanoyl-ACP + H+ + NADPH <=> 8-methyl-3-hydroxy-nonanoyl-ACP + NADP+ in the cytosol. 8-methyl-3-oxo-nonanoyl-ACPNADP+ oxidoreductase (EC 1.1.1.100), encoded by SA11_RS16510. MetaNetX MNXR27692.
- 8-methyl-trans-non-2-enoyl-ACP + H+ + NADH => 8-methyl-nonanoyl-ACP + NAD+ in the cytosol. 8-methyl-trans-non-2-enoyl-ACPNAD+ oxidoreductase (A-specific) (EC 1.3.1.9), encoded by SA11_RS20335. MetaNetX MNXR27721.
- 8-methyl-nonanoyl-ACP + H+ + Malonyl-[acyl-carrier protein] => 10-methyl-3-oxo-undecanoyl-ACP + acyl carrier protein + CO2 in the cytosol. 8-methyl-nonanoyl-ACPmalonyl-[acyl-carrier-protein] C-acyltransferase (decarboxylating) (EC 2.3.1.41), encoded by SA11_RS16500 and SA11_RS16520. MetaNetX MNXR47571.
- 10-methyl-3-oxo-undecanoyl-ACP + H+ + NADPH <=> 10-methyl-3-hydroxy-undecanoyl-ACP + NADP+ in the cytosol. 10-methyl-3-oxo-undecanoyl-ACPNADP+ oxidoreductase (EC 1.1.1.100), encoded by SA11_RS16510. MetaNetX MNXR27696.
- 2-Methylprop-2-enoyl-CoA + H2O => (S)-3-Hydroxyisobutyryl-CoA in the cytosol. 3-hydroxyacyl-CoA dehydratase (3-hydroxyisobutyryl-CoA) (EC 4.2.1.17), encoded by SA11_RS09230 or SA11_RS25535. MetaNetX MNXR32870.
- 2-methylcrotonoyl-CoA(4-) + H2O <=> (2S,3S)-3-hydroxy-2-methylbutanoyl-CoA(4-) in the cytosol. 2-Methylprop-2-enoyl-CoA (2-Methylbut-2-enoyl-CoA) (EC 4.2.1.17), encoded by SA11_RS25535 or SA11_RS09230. MetaNetX MNXR1873.
- (2S,3S)-3-hydroxy-2-methylbutanoyl-CoA(4-) + NAD+ <=> 2-methylacetoacetyl-CoA(4-) + H+ + NADH in the cytosol. 3-hydroxyacyl-CoA dehydrogenase (2-Methylacetoacetyl-CoA) (EC 1.1.1.35), encoded by (unknown gene and (SA11_RS09230 or SA11_RS25535)) or (SA11_RS09230 or SA11_RS25535). MetaNetX MNXR2909.
- ATP + CoA + tetradecanoate (n-C14:0) => AMP + Diphosphate + Tetradecanoyl-CoA (n-C14:0CoA) in the cytosol. Fatty-Acid- Coenzyme A Ligase (Tetradecanoate) (EC 6.2.1.3), encoded by WP_001532413.1 or SA11_RS19765.
- ATP + CoA + Hexadecanoate (n-C16:0) => AMP + Palmitoyl-CoA (n-C16:0CoA) + Diphosphate in the cytosol. C160 Fatty Acid Activation (EC 6.2.1.3), encoded by WP_001532413.1 or SA11_RS19765.
- ATP + CoA + Hexadecenoate (n-C16:1) <=> AMP + Hexadecenoyl-CoA (n-C16:1CoA) + Diphosphate in the cytosol. Fatty-Acid- Coenzyme A Ligase (Hexadecenoate), encoded by WP_001532413.1 or SA11_RS19765. MetaNetX MNXR99156.
- ATP + CoA + octadecanoate (n-C18:0) => AMP + Diphosphate + Stearoyl-CoA (n-C18:0CoA) in the cytosol. C180 Fatty Acid Activation (EC 6.2.1.3), encoded by SA11_RS19765 or WP_001532413.1.
- ATP + CoA + octadecenoate (n-C18:1) => AMP + Octadecenoyl-CoA (n-C18:1CoA) + Diphosphate in the cytosol. C181 Fatty Acid Activation (EC 6.2.1.3), encoded by WP_001532413.1 or SA11_RS19765.
- ATP + CoA + Fatty acid (Anteiso-C15:0) <=> fa4coa,Anteiso-C15:0 CoA Anteisopentadecanoyl-CoA + AMP + Diphosphate in the cytosol. fatty-acid--CoA ligase (ANTEISO15) (EC 6.2.1.3), encoded by WP_001532413.1 or SA11_RS19765. MetaNetX MNXR27602.
- ATP + CoA + Fatty acid (Anteiso-C17:0) <=> fa12coa,Anteiso-C17:0 CoA Anteisoheptadecanoyl-CoA + AMP + Diphosphate in the cytosol. fatty-acid--CoA ligase (ANTEISO17) (EC 6.2.1.3), encoded by WP_001532413.1 or SA11_RS19765. MetaNetX MNXR27605.
- ATP + CoA + Fatty acid (Iso-C14:0) <=> AMP + fa1coa,Iso-C14:0 CoA Isotetradecanoyl-CoA + Diphosphate in the cytosol. fatty-acid--CoA ligase (ISO14) (EC 6.2.1.3), encoded by WP_001532413.1 or SA11_RS19765. MetaNetX MNXR27601.
- ATP + CoA + Fatty acid (Iso-C15:0) <=> AMP + fa3coa,Iso-C15:0 CoA Isopentadecanoyl-CoA + Diphosphate in the cytosol. fatty-acid--CoA ligase (ISO15) (EC 6.2.1.3), encoded by WP_001532413.1 or SA11_RS19765. MetaNetX MNXR27603.
- ATP + CoA + Fatty acid (iso-C16:0) <=> AMP + fa6coa,Iso-C16:0 CoA Isohexadecanoyl-CoA + Diphosphate in the cytosol. fatty-acid--CoA ligase (ISO16) (EC 6.2.1.3), encoded by WP_001532413.1 or SA11_RS19765. MetaNetX MNXR27604.
- ATP + CoA + Fatty acid (Iso-C17:0) <=> AMP + fa11coa, Iso-C17:0 CoA Isoheptadecanoyl-CoA + Diphosphate in the cytosol. fatty-acid--CoA ligase (ISO17) (EC 6.2.1.3), encoded by WP_001532413.1 or SA11_RS19765. MetaNetX MNXR27606.
- Acetoacetyl-CoA + H+ + NADH <=> (S)-3-hydroxybutanoyl-CoA(4-) + NAD+ in the cytosol. 3-hydroxyacyl-CoA dehydrogenase (acetoacetyl-CoA) (EC 1.1.1.35), encoded by ((SA11_RS09230 or SA11_RS25535) and unknown gene) or (SA11_RS09230 or SA11_RS25535). MetaNetX MNXR2899.
- (S)-3-hydroxybutanoyl-CoA(4-) <=> crotonoyl-CoA(4-) + H2O in the cytosol. 3-hydroxyacyl-CoA dehydratase (3-hydroxybutanoyl-CoA) (EC 4.2.1.17), encoded by SA11_RS25535 or SA11_RS09230. MetaNetX MNXR1863.
- 3-Oxohexanoyl-CoA + H+ + NADH <=> (S)-3-Hydroxyhexanoyl-CoA + NAD+ in the cytosol. 3-hydroxyacyl-CoA dehydrogenase (3-oxohexanoyl-CoA) (EC 1.1.1.35), encoded by ((SA11_RS25535 or SA11_RS09230) and unknown gene) or (SA11_RS25535 or SA11_RS09230). MetaNetX MNXR2901.
- 3-Oxooctanoyl-CoA + H+ + NADH <=> (S)-3-Hydroxyoctanoyl-CoA + NAD+ in the cytosol. 3-hydroxyacyl-CoA dehydrogenase (3-oxooctanoyl-CoA) (EC 1.1.1.35), encoded by ((SA11_RS09230 or SA11_RS25535) and unknown gene) or (SA11_RS25535 or SA11_RS09230). MetaNetX MNXR2902.
- (S)-3-Hydroxyoctanoyl-CoA <=> H2O + trans-Oct-2-enoyl-CoA in the cytosol. 3-hydroxyacyl-CoA dehydratase (3-hydroxyoctanoyl-CoA) (EC 4.2.1.17), encoded by SA11_RS09230 or SA11_RS25535. MetaNetX MNXR1867.
- 3-Oxodecanoyl-CoA + H+ + NADH <=> (S)-3-Hydroxydecanoyl-CoA + NAD+ in the cytosol. 3-hydroxyacyl-CoA dehydrogenase (3-oxodecanoyl-CoA) (EC 1.1.1.35), encoded by (unknown gene and (SA11_RS09230 or SA11_RS25535)) or (SA11_RS25535 or SA11_RS09230). MetaNetX MNXR2903.
- (S)-3-Hydroxydecanoyl-CoA <=> trans-Dec-2-enoyl-CoA + H2O in the cytosol. 3-hydroxyacyl-CoA dehydratase (3-hydroxydecanoyl-CoA) (EC 4.2.1.17), encoded by SA11_RS09230 or SA11_RS25535. MetaNetX MNXR1868.
- 3-Oxododecanoyl-CoA + H+ + NADH <=> (S)-3-Hydroxydodecanoyl-CoA + NAD+ in the cytosol. 3-hydroxyacyl-CoA dehydrogenase (3-oxododecanoyl-CoA) (EC 1.1.1.35), encoded by (unknown gene and (SA11_RS09230 or SA11_RS25535)) or (SA11_RS25535 or SA11_RS09230). MetaNetX MNXR2904.
- (S)-3-Hydroxydodecanoyl-CoA <=> trans-Dodec-2-enoyl-CoA + H2O in the cytosol. 3-hydroxyacyl-CoA dehydratase (3-hydroxydodecanoyl-CoA) (EC 4.2.1.17), encoded by SA11_RS25535 or SA11_RS09230. MetaNetX MNXR1869.
- 3-Oxotetradecanoyl-CoA + H+ + NADH <=> (S)-3-Hydroxytetradecanoyl-CoA + NAD+ in the cytosol. 3-hydroxyacyl-CoA dehydrogenase (3-oxotetradecanoyl-CoA) (EC 1.1.1.35), encoded by ((SA11_RS25535 or SA11_RS09230) and unknown gene) or (SA11_RS25535 or SA11_RS09230). MetaNetX MNXR2905.
- (S)-3-Hydroxytetradecanoyl-CoA <=> H2O + trans-Tetradec-2-enoyl-CoA in the cytosol. 3-hydroxyacyl-CoA dehydratase (3-hydroxytetradecanoyl-CoA) (EC 4.2.1.17), encoded by SA11_RS09230 or SA11_RS25535. MetaNetX MNXR1870.
- 3-oxopalmitoyl-CoA(4-) + H+ + NADH <=> (S)-3-Hydroxyhexadecanoyl-CoA + NAD+ in the cytosol. 3-hydroxyacyl-CoA dehydrogenase (3-oxohexadecanoyl-CoA) (EC 1.1.1.35), encoded by (unknown gene and (SA11_RS25535 or SA11_RS09230)) or (SA11_RS09230 or SA11_RS25535). MetaNetX MNXR2906.
- (S)-3-Hydroxyhexadecanoyl-CoA <=> H2O + trans-Hexadec-2-enoyl-CoA in the cytosol. 3-hydroxyacyl-CoA dehydratase (3-hydroxyhexadecanoyl-CoA) (EC 4.2.1.17), encoded by SA11_RS09230 or SA11_RS25535. MetaNetX MNXR1871.
- (3S)-3-Hydroxyadipyl-CoA + NAD+ => H+ + NADH + 3-Oxoadipyl-CoA in the cytosol. 3-hydroxyadipyl-CoA dehydrogenase (NADH) (EC 1.1.1.35), encoded by (unknown gene and (SA11_RS09230 or SA11_RS25535)) or (SA11_RS09230 or SA11_RS25535). MetaNetX MNXR60328.
- Acetyl-ACP + H+ + Malonyl-[acyl-carrier protein] => acyl carrier protein + Acetoacetyl-ACP + CO2 in the cytosol. beta-ketoacyl-ACP synthase (EC 2.3.1.41), encoded by (SA11_RS16520 and SA11_RS16500) or SA11_RS09280. MetaNetX MNXR83172.
- Acetoacetyl-ACP + H+ + NADPH <=> (3R)-3-Hydroxyacyl-[acyl-carrier protein] + NADP+ in the cytosol. 3-oxoacyl-[acyl-carrier-protein] reductase (n-C4:0) (EC 1.1.1.100), encoded by SA11_RS16510. MetaNetX MNXR74285.
- (3R)-3-Hydroxyacyl-[acyl-carrier protein] => But-2-enoyl-[acyl-carrier protein] + H2O in the cytosol. 3-hydroxyacyl-[acyl-carrier-protein] dehydratase (n-C4:0) (EC 4.2.1.59), no gene assigned. MetaNetX MNXR71008.
- But-2-enoyl-[acyl-carrier protein] + H+ + NADH => Butyryl-ACP (n-C4:0ACP) + NAD+ in the cytosol. enoyl-[acyl-carrier-protein] reductase (NADH) (n-C4:0) (EC 1.3.1.9), encoded by SA11_RS20335.
- Butyryl-ACP (n-C4:0ACP) + H+ + Malonyl-[acyl-carrier protein] => 3-Oxohexanoyl-[acyl-carrier protein] + acyl carrier protein + CO2 in the cytosol. 3-oxoacyl-[acyl-carrier-protein] synthase (n-C6:0) (EC 2.3.1.41), encoded by (SA11_RS16500 and SA11_RS16520) or SA11_RS09280. MetaNetX MNXR81385.
- 3-Oxohexanoyl-[acyl-carrier protein] + H+ + NADPH <=> (R)-3-Hydroxyhexanoyl-[acyl-carrier protein] + NADP+ in the cytosol. 3-oxoacyl-[acyl-carrier-protein] reductase (n-C6:0) (EC 1.1.1.100), encoded by SA11_RS16510. MetaNetX MNXR68190.
- (R)-3-Hydroxyhexanoyl-[acyl-carrier protein] => H2O + trans-Hex-2-enoyl-[acyl-carrier protein] in the cytosol. 3-hydroxyacyl-[acyl-carrier-protein] dehydratase (n-C6:0) (EC 4.2.1.59), no gene assigned. MetaNetX MNXR68177.
- H+ + NADH + trans-Hex-2-enoyl-[acyl-carrier protein] => Hexanoyl-ACP (n-C6:0ACP) + NAD+ in the cytosol. enoyl-[acyl-carrier-protein] reductase (NADH) (n-C6:0) (EC 1.3.1.9), encoded by SA11_RS20335. MetaNetX MNXR68780.
- H+ + Hexanoyl-ACP (n-C6:0ACP) + Malonyl-[acyl-carrier protein] => 3-Oxooctanoyl-[acyl-carrier protein] + acyl carrier protein + CO2 in the cytosol. 3-oxoacyl-[acyl-carrier-protein] synthase (n-C8:0) (EC 2.3.1.41), encoded by (SA11_RS16500 and SA11_RS16520) or SA11_RS09280. MetaNetX MNXR81386.
- 3-Oxooctanoyl-[acyl-carrier protein] + H+ + NADPH <=> (R)-3-Hydroxyoctanoyl-[acyl-carrier protein] + NADP+ in the cytosol. 3-oxoacyl-[acyl-carrier-protein] reductase (n-C8:0) (EC 1.1.1.100), encoded by SA11_RS16510. MetaNetX MNXR68191.
- (R)-3-Hydroxyoctanoyl-[acyl-carrier protein] => H2O + trans-Oct-2-enoyl-[acyl-carrier protein] in the cytosol. 3-hydroxyacyl-[acyl-carrier-protein] dehydratase (n-C8:0) (EC 4.2.1.59), no gene assigned. MetaNetX MNXR68178.
- H+ + NADH + trans-Oct-2-enoyl-[acyl-carrier protein] => NAD+ + Octanoyl-ACP (n-C8:0ACP) in the cytosol. enoyl-[acyl-carrier-protein] reductase (NADH) (n-C8:0) (EC 1.3.1.9), encoded by SA11_RS20335. MetaNetX MNXR68782.
- H+ + Malonyl-[acyl-carrier protein] + Octanoyl-ACP (n-C8:0ACP) => 3-Oxodecanoyl-[acyl-carrier protein] + acyl carrier protein + CO2 in the cytosol. 3-oxoacyl-[acyl-carrier-protein] synthase (n-C10:0) (EC 2.3.1.41), encoded by (SA11_RS16520 and SA11_RS16500) or SA11_RS09280. MetaNetX MNXR81380.
- 3-Oxodecanoyl-[acyl-carrier protein] + H+ + NADPH <=> (R)-3-Hydroxydecanoyl-[acyl-carrier protein] + NADP+ in the cytosol. 3-oxoacyl-[acyl-carrier-protein] reductase (n-C10:0) (EC 1.1.1.100), encoded by SA11_RS16510. MetaNetX MNXR68183.
- (R)-3-Hydroxydecanoyl-[acyl-carrier protein] => H2O + trans-Dec-2-enoyl-[acyl-carrier protein] in the cytosol. 3-hydroxyacyl-[acyl-carrier-protein] dehydratase (n-C10:0) (EC 4.2.1.59), no gene assigned. MetaNetX MNXR68167.
- H+ + NADH + trans-Dec-2-enoyl-[acyl-carrier protein] => Decanoyl-ACP (n-C10:0ACP) + NAD+ in the cytosol. enoyl-[acyl-carrier-protein] reductase (NADH) (n-C10:0) (EC 1.3.1.9), encoded by SA11_RS20335. MetaNetX MNXR68768.
- Decanoyl-ACP (n-C10:0ACP) + H+ + Malonyl-[acyl-carrier protein] => 3-Oxododecanoyl-[acyl-carrier protein] + acyl carrier protein + CO2 in the cytosol. 3-oxoacyl-[acyl-carrier-protein] synthase (n-C12:0) (EC 2.3.1.41), encoded by (SA11_RS16520 and SA11_RS16500) or SA11_RS09280. MetaNetX MNXR81381.
- 3-Oxododecanoyl-[acyl-carrier protein] + H+ + NADPH <=> (R)-3-Hydroxydodecanoyl-[acyl-carrier protein] + NADP+ in the cytosol. 3-oxoacyl-[acyl-carrier-protein] reductase (n-C12:0) (EC 1.1.1.100), encoded by SA11_RS16510. MetaNetX MNXR68184.
- (R)-3-Hydroxydodecanoyl-[acyl-carrier protein] => H2O + trans-Dodec-2-enoyl-[acyl-carrier protein] in the cytosol. 3-hydroxyacyl-[acyl-carrier-protein] dehydratase (n-C12:0) (EC 4.2.1.59), no gene assigned. MetaNetX MNXR68168.
- H+ + NADH + trans-Dodec-2-enoyl-[acyl-carrier protein] => Dodecanoyl-ACP (n-C12:0ACP) + NAD+ in the cytosol. enoyl-[acyl-carrier-protein] reductase (NADH) (n-C12:0) (EC 1.3.1.9), encoded by SA11_RS20335. MetaNetX MNXR68770.
- Dodecanoyl-ACP (n-C12:0ACP) + H+ + Malonyl-[acyl-carrier protein] => 3-Oxotetradecanoyl-[acyl-carrier protein] + acyl carrier protein + CO2 in the cytosol. 3-oxoacyl-[acyl-carrier-protein] synthase (n-C14:0) (EC 2.3.1.41), encoded by (SA11_RS16500 and SA11_RS16520) or SA11_RS09280. MetaNetX MNXR81382.
- 3-Oxotetradecanoyl-[acyl-carrier protein] + H+ + NADPH <=> (R)-3-Hydroxytetradecanoyl-[acyl-carrier protein] + NADP+ in the cytosol. 3-oxoacyl-[acyl-carrier-protein] reductase (n-C14:0) (EC 1.1.1.100), encoded by SA11_RS16510. MetaNetX MNXR68185.
- (R)-3-Hydroxytetradecanoyl-[acyl-carrier protein] => H2O + trans-Tetradec-2-enoyl-[acyl-carrier protein] in the cytosol. 3-hydroxyacyl-[acyl-carrier-protein] dehydratase (n-C14:0) (EC 4.2.1.59), no gene assigned. MetaNetX MNXR68170.
- H+ + NADH + trans-Tetradec-2-enoyl-[acyl-carrier protein] => Myristoyl-ACP (n-C14:0ACP) + NAD+ in the cytosol. enoyl-[acyl-carrier-protein] reductase (NADH) (n-C14:0) (EC 1.3.1.9), encoded by SA11_RS20335. MetaNetX MNXR68773.
- H+ + Malonyl-[acyl-carrier protein] + Myristoyl-ACP (n-C14:0ACP) => 3-Oxohexadecanoyl-[acyl-carrier protein] + acyl carrier protein + CO2 in the cytosol. 3-oxoacyl-[acyl-carrier-protein] synthase (n-C16:0) (EC 2.3.1.41), encoded by (SA11_RS16500 and SA11_RS16520) or SA11_RS09280. MetaNetX MNXR81383.
- 3-Oxohexadecanoyl-[acyl-carrier protein] + H+ + NADPH <=> R-3-hydroxypalmitoyl-[acyl-carrier protein] + NADP+ in the cytosol. 3-oxoacyl-[acyl-carrier-protein] reductase (n-C16:0) (EC 1.1.1.100), encoded by SA11_RS16510. MetaNetX MNXR68186.
- R-3-hydroxypalmitoyl-[acyl-carrier protein] => H2O + trans-Hexadec-2-enoyl-[acyl-carrier protein] in the cytosol. 3-hydroxyacyl-[acyl-carrier-protein] dehydratase (n-C16:0) (EC 4.2.1.59), no gene assigned. MetaNetX MNXR68172.
- H+ + NADH + trans-Hexadec-2-enoyl-[acyl-carrier protein] => NAD+ + Palmitoyl-ACP (n-C16:0ACP) in the cytosol. enoyl-[acyl-carrier-protein] reductase (NADH) (n-C16:0) (EC 1.3.1.9), encoded by SA11_RS20335. MetaNetX MNXR74372.
- H+ + Malonyl-[acyl-carrier protein] + Palmitoyl-ACP (n-C16:0ACP) => 3-Oxooctadecanoyl-[acyl-carrier protein] + acyl carrier protein + CO2 in the cytosol. 3-oxoacyl-[acyl-carrier-protein] synthase (n-C18:0) (EC 2.3.1.41), encoded by SA11_RS16520 and SA11_RS16500. MetaNetX MNXR79893.
- 3-Oxooctadecanoyl-[acyl-carrier protein] + H+ + NADPH <=> (R)-3-Hydroxyoctadecanoyl-[acyl-carrier protein] + NADP+ in the cytosol. 3-oxoacyl-[acyl-carrier-protein] reductase (n-C18:0) (EC 1.1.1.100), encoded by SA11_RS16510. MetaNetX MNXR27735.
- (R)-3-Hydroxyoctadecanoyl-[acyl-carrier protein] => H2O + trans-octadec-2-enoyl-[acyl-carrier protein] in the cytosol. 3-hydroxyacyl-[acyl-carrier-protein] dehydratase (n-C18:0) (EC 4.2.1.59), no gene assigned. MetaNetX MNXR27736.
- H+ + NADH + trans-octadec-2-enoyl-[acyl-carrier protein] => NAD+ + Octadecanoyl-ACP (n-C18:0ACP) in the cytosol. enoyl-[acyl-carrier-protein] reductase (NADH) (n-C18:0) (EC 1.3.1.9), encoded by SA11_RS20335. MetaNetX MNXR27738.
- docosanoylcoa + H2O <=> CoA + Behenic acid + H+ in the cytosol. Palmitoyl Coenzyme A Hydrolase, encoded by SA11_RS24245 or WP_000425488.1. MetaNetX MNXR103463.
- H2O + tetracosanoyl-CoA (n-C24:0CoA) <=> CoA + H+ + lignocerate in the cytosol. Palmitoyl Coenzyme A Hydrolase (EC 3.1.2.2), encoded by SA11_RS24245 or WP_000425488.1.
- H2O + nervonyl coenzyme A <=> CoA + H+ + nervonate in the cytosol. RE3237, encoded by SA11_RS24245 or WP_000425488.1. MetaNetX MNXR103843.
- 11-cis-eicosenoyl-CoA + H2O <=> Eicosenoic acid + CoA + H+ in the cytosol. RE3238, encoded by SA11_RS24245 or WP_000425488.1. MetaNetX MNXR103844.
- cis-13-docosenoyl-CoA + H2O <=> CoA + docosenoic acid (C22:1) + H+ in the cytosol. RE3239, encoded by SA11_RS24245 or WP_000425488.1. MetaNetX MNXR103845.